One subsystem of AGORA2 Escherichia coli MP021017 11, a genome-scale metabolic model of Escherichia coli MP021017 11, version 2.01: 3 reactions and 1 gene.

1. 3-fluorocyclohexadiene-cis,cis-1,2-diol-1-carboxylate:NAD+oxidoreductase (decarboxylating)
   3-Fluorocyclohexadiene-cis,cis-1,2-diol-1-carboxylate + Nicotinamide adenine dinucleotide => 3-Fluorocatechol + Carbon dioxide + Nicotinamide adenine dinucleotide - reduced  (cytosol)
   Genes: WP_000347657.1

2. 4-fluorocyclohexadiene-cis,cis-1,2-diol-1-carboxylate:NAD+oxidoreductase (decarboxylating)
   4-Fluorocyclohexadiene-cis,cis-1,2-diol-1-carboxylate + Nicotinamide adenine dinucleotide <=> 4-Fluorocatechol + Carbon dioxide + Nicotinamide adenine dinucleotide - reduced  (cytosol)
   Genes: WP_000347657.1

3. 5-Fluorocyclohexadiene-cis,cis-1,2-diol-1-carboxylate:NAD+oxidoreductase (decarboxylating)
   5-Fluorocyclohexadiene-cis,cis-1,2-diol-1-carboxylate + Nicotinamide adenine dinucleotide <=> 4-Fluorocatechol + Carbon dioxide + Nicotinamide adenine dinucleotide - reduced  (cytosol)
   Genes: WP_000347657.1

Subsystem: Fluorobenzoate degradation